Cardiolipin Biosynthesis CL(i-14:0/i-15:0/19:0/22:0) (SMP0511562)

Organism: Mus musculus
Category: Metabolite Pathway / Metabolic

Summary
Cardiolipin (CL) is an important component of the inner mitochondrial membrane where it constitutes about 20% of the total lipid composition. It is essential for the optimal function of numerous enzymes that are involved in mitochondrial energy metabolism (Wikipedia). Cardiolipin biosynthesis occurs mainly in the mitochondria, but there also exists an alternative synthesis route for CDP-diacylglycerol that takes place in the endoplasmic reticulum. This second route may supplement this pathway. All membrane-localized enzymes are coloured dark green in the image. First, dihydroxyacetone phosphate (or glycerone phosphate) from glycolysis is used by the cytosolic enzyme glycerol-3-phosphate dehydrogenase [NAD(+)] to synthesize sn-glycerol 3-phosphate. Second, the mitochondrial outer membrane enzyme glycerol-3-phosphate acyltransferase esterifies an acyl-group to the sn-1 position of sn-glycerol 3-phosphate to form 1-acyl-sn-glycerol 3-phosphate (lysophosphatidic acid or LPA). Third, the enzyme 1-acyl-sn-glycerol-3-phosphate acyltransferase converts LPA into phosphatidic acid (PA or 1,2-diacyl-sn-glycerol 3-phosphate) by esterifying an acyl-group to the sn-2 position of the glycerol backbone. PA is then transferred to the inner mitochondrial membrane to continue cardiolipin synthesis. Fourth, magnesium-dependent phosphatidate cytidylyltransferase catalyzes the conversion of PA into CDP-diacylglycerol. Fifth, CDP-diacylglycerol--glycerol-3-phosphate 3-phosphatidyltransferase synthesizes phosphatidylglycerophosphate (PGP). Sixth, phosphatidylglycerophosphatase and protein-tyrosine phosphatase dephosphorylates PGP to form phosphatidylglycerol (PG). Last, cardiolipin synthase catalyzes the synthesis of cardiolipin by transferring a phosphatidyl group from a second CDP-diacylglycerol to PG. It requires a divalent metal cation cofactor.

Reactions among these elements
1. Dihydroxyacetone phosphate + NADH => Glycerol 3-phosphate + NAD; catalysed by Glycerol-3-phosphate dehydrogenase [NAD(+)], cytoplasmic (Gpd1)
2. Isotetradecanoyl-CoA + Glycerol 3-phosphate => Coenzyme A + LysoPA(i-14:0/0:0); catalysed by Glycerol-3-phosphate acyltransferase
3. LysoPA(i-14:0/0:0) + Isopentadecanoyl-CoA => PA(i-14:0/i-15:0) + Coenzyme A; catalysed by 1-Acyl-sn-glycerol-3-phosphate acyltransferase epsilon
4. Cytidine triphosphate + PA(i-14:0/i-15:0) => Pyrophosphate + CDP-DG(i-14:0/i-15:0); catalysed by Phosphatidate cytidylyltransferase 2
5. CDP-DG(i-14:0/i-15:0) + Glycerol 3-phosphate => PGP(i-14:0/i-15:0) + Cytidine monophosphate; catalysed by CDP-diacylglycerol--glycerol-3-phosphate 3-phosphatidyltransferase, mitochondrial

Proteins
Glycerol-3-phosphate dehydrogenase [NAD(+)], cytoplasmic (Gpd1, P13707); Glycerol-3-phosphate dehydrogenase [NAD(+)], cytoplasmic (Gpd1, Q5DTS5); 1-Acyl-sn-glycerol-3-phosphate acyltransferase epsilon (Agpat5, Q9D1E8); 1-acyl-sn-glycerol-3-phosphate acyltransferase epsilon (Agpat5, Q8CGN6); Phosphatidate cytidylyltransferase 2 (Cds2, Q99L43); Phosphatidate cytidylyltransferase 2 (Cds2, Q6NSU1); CDP-diacylglycerol--glycerol-3-phosphate 3-phosphatidyltransferase, mitochondrial (Pgs1, Q8BHF7); CDP-diacylglycerol--glycerol-3-phosphate 3-phosphatidyltransferase, mitochondrial (Pgs1, Q8R4R7); Phosphatidylglycerophosphatase and protein-tyrosine phosphatase 1 (Ptpmt1, Q66GT5); Phosphatidylglycerophosphatase and protein-tyrosine phosphatase 1 (Ptpmt1, Q9D622); Glycerol-3-phosphate acyltransferase; Cardiolipin synthase

Genes in the diagram
Gpam, Crls1

Metabolites
CDP-DG(i-14:0/i-15:0); Coenzyme A; Cytidine monophosphate; Cytidine triphosphate; Dihydroxyacetone phosphate; Glycerol 3-phosphate; Hydrogen Ion; Isopentadecanoyl-CoA; Isotetradecanoyl-CoA; LysoPA(i-14:0/0:0); NAD; NADH; PA(i-14:0/i-15:0); PG(16:0/16:0); PGP(i-14:0/i-15:0); Phosphate; Pyrophosphate; Water

References
PMID 3027100, PMID 3755721, PMID 3015943, PMID 1721057, PMID 16682971, PMID 16141072